O-Antigen repeat unit biosynthesis - Actinomyces sp. oral taxon 414
KEGG pathway acq00542
Organism: Actinomyces sp. oral taxon 414 (Prokaryotes > Bacteria > Actinomycetota > Actinomyces)
Projected from a reference pathway through KEGG orthologs, so not all of it need apply to this organism.
Class: Metabolism > Glycan biosynthesis and metabolism

[Genes]
* AM609_02580: UDP-N-acetylmuramyl pentapeptide phosphotransferase [K02851; EC 2.7.8.33, 2.7.8.35]
